3-hydroxypropanoate cycle in an organism or community that the file does not name
Subsystem of AOryzifermentans (Anna-cell/mimeco), a genome-scale metabolic model of an organism or community that the file does not name. It holds 7 reactions and 12 genes.

- H+ + H2CO3 <-> H2O + CO2 in the cytosol. carbonate hydro-lyase (carbon-dioxide-forming) (EC 4.2.1.1), encoded by WP_006116565.1 and WP_050793140.1 and WP_089178736.1 and WP_089179226.1.
- NADP + CoA + 3-Oxopropanoate <-> H+ + NADPH + Malonyl-CoA in the cytosol. 3-oxopropanoate:NADP+ oxidoreductase (CoA-malonylating) (EC 1.2.1.18), encoded by WP_089179402.1 or WP_089179531.1.
- NADPH + Acrylyl-CoA -> NADP + Propionyl-CoA in the cytosol. propanoyl-CoA:NADP+ 2-oxidoreductase (EC 1.3.1.84), encoded by WP_089179868.1.
- Acetyl-CoA + carboxybiotin -> Malonyl-CoA + BIOT in the cytosol. Acetyl-CoA carbon-dioxide ligase (EC 2.1.3.15), encoded by WP_006116204.1 and WP_089179802.1.
- H+ + NADPH + 3-Oxopropanoate -> NADP + Hydracrylic acid in the cytosol. 3-hydroxypropionate:NADP+ oxidoreductase (EC 1.1.1.298), encoded by WP_089178324.1.
- ATP + H2CO3 + Holo-[carboxylase] -> Phosphate + H+ + ADP + Carboxybiotin-carboxyl-carrier protein in the cytosol. biotin-carboxyl-carrier-protein:carbon-dioxide ligase (ADP-forming) (EC 6.3.4.14), encoded by WP_006115099.1 or WP_089179027.1.
- Acetyl-CoA + Carboxybiotin-carboxyl-carrier protein -> Malonyl-CoA + Holo-[carboxylase] in the cytosol. Acetyl-CoA:carbon-dioxide ligase (ADP-forming) (EC 2.1.3.15), encoded by WP_006116204.1 and WP_089179802.1.